2702.524 (emmamglass/bacterialvaginosis_interactions): Pentose phosphate pathway
Organism: Gardnerella vaginalis
16 reactions and 22 genes.
The model file names no subsystems; reactions are grouped by the subsystem or pathway that their identifiers have in BiGG, VMH, KEGG or MetaCyc, so a group may be only a fragment of its pathway.
Gene identifiers with a prefix, such as gvg:HMPREF0421_21326, appear to be sequence matches in KEGG and can belong to other species.

reaction | equation | compartment | EC | gene rule | PMID
6-phosphoglucose dehydrogenase | beta-D-Glucose 6-phosphate + NADP <=> 6-phospho-D-glucono-1-5-lactone + NADPH + H+ | cytosol | 1.1.1.49 | gvg:HMPREF0421_21326 | -
6-Phosphogluconolactonase | H2O + 6-phospho-D-glucono-1-5-lactone <=> H+ + 6-Phospho-D-gluconate | cytosol | 3.1.1.31 | gvg:HMPREF0421_21328 | -
Gluconokinase | GLCN + ATP <=> 6-Phospho-D-gluconate + ADP + H+ | cytosol | 2.7.1.12 | gvg:HMPREF0421_20297 | -
Phosphogluconate Dehydrogenase (Decarboxylating) | NADP + 6-Phospho-D-gluconate <=> NADPH + CO2 + D-Ribulose5-phosphate | cytosol | 1.1.1.351, 1.1.1.44 | gvg:HMPREF0421_20299 or snu:SPNA45_01674 or gvh:HMPREF9231_0192 | -
Erythrose-4-Phosphate Epimerase | D-Ribulose5-phosphate <=> D-Xylulose5-phosphate | cytosol | 5.1.3.1 | gvg:HMPREF0421_20813 | -
Transketolase | D-Xylulose5-phosphate + alpha-D-Ribose 5-phosphate <=> Sedoheptulose7-phosphate + Glyceraldehyde3-phosphate | cytosol | 2.2.1.1 | apv:Apar_0129 or gvg:HMPREF0421_20791 | -
D-Fructose 6-phosphate:D-glyceraldehyde-3-phosphate glycolaldehyde transferase | D-Xylulose5-phosphate + D-Erythrose4-phosphate <=> Glyceraldehyde3-phosphate + 6-O-phosphonato-beta-D-fructofuranose | cytosol | 2.2.1.1 | apv:Apar_0129 or gvg:HMPREF0421_20791 | -
Transaldolase | Glyceraldehyde3-phosphate + Sedoheptulose7-phosphate <=> D-fructose-6-phosphate + D-Erythrose4-phosphate | cytosol | 2.2.1.2 | gvg:HMPREF0421_20790 | -
D-Arabino-Hex-3-Ulose-6-Phosphate Isomerase | D-arabino-6-Phospho-hex-3-ulose <=> 6-O-phosphonato-beta-D-fructofuranose | cytosol | 5.3.1.27 | gvg:HMPREF0421_21239 | -
D-Xylulose 5-Phosphate D-Glyceraldehyde-3-Phosphate-Lyase (Adding Phosphate; Acetyl-Phosphate-Forming) | Phosphate + D-Xylulose5-phosphate => H2O + Glyceraldehyde3-phosphate + Acetylphosphate | cytosol | 4.1.2.22, 4.1.2.9 | gvg:HMPREF0421_20576 | -
5-phosphoribose isomerase | ribose-5-phosphate <=> D-Ribulose5-phosphate | cytosol | 5.3.1.6 | gvh:HMPREF9231_1170 | -
Ribokinase | ATP + D-Ribose <=> ribose-5-phosphate + ADP + H+ | cytosol | 2.7.1.15 | gvg:HMPREF0421_21161 or phau:PH4a_17015 or gvh:HMPREF9231_0080 or mbj:KQ51_01759 | -
5-phosphoribose pyrophosphorylase | ATP + ribose-5-phosphate <=> AMP + H+ + PRPP | cytosol | 2.7.6.1 | gvh:HMPREF9231_0708 or gvg:HMPREF0421_21160 | -
Phosphoglucomutase | Ribose 1-phosphate <=> alpha-D-Ribose 5-phosphate | cytosol | 5.4.2.2, 5.4.2.7 | jaz:YQ44_22100 or gvg:HMPREF0421_20388 or stur:STURON_00823 | -
2-Deoxy-D-ribose 1-phosphate 1,5-phosphomutase | deoxyribose-1-phosphate <=> deoxyribose-5-phosphate | cytosol | 5.4.2.7 | jaz:YQ44_22100 | -
Deoxyribokinase | deoxyribose-5-phosphate + ADP + H+ <=> Thyminose + ATP | cytosol | 2.7.1.15 | gvg:HMPREF0421_21161 or phau:PH4a_17015 or gvh:HMPREF9231_0080 or mbj:KQ51_01759 | -

Genes: gvg:HMPREF0421_21326, gvg:HMPREF0421_21161, phau:PH4a_17015, gvh:HMPREF9231_0080, mbj:KQ51_01759, gvg:HMPREF0421_21239, jaz:YQ44_22100, gvg:HMPREF0421_20388, stur:STURON_00823, apv:Apar_0129, gvg:HMPREF0421_20791, gvg:HMPREF0421_20297, gvg:HMPREF0421_20790, gvg:HMPREF0421_20813, gvg:HMPREF0421_20299, snu:SPNA45_01674, gvh:HMPREF9231_0192, gvh:HMPREF9231_0708, gvg:HMPREF0421_21160, gvh:HMPREF9231_1170, gvg:HMPREF0421_20576, gvg:HMPREF0421_21328